Lactobacillus paralimentarius DSM 19674 (Tjmoutinho/Lactobacillus): genome-scale metabolic model of Companilactobacillus paralimentarius
File 1423788.3.xml in the GitHub repository Tjmoutinho/Lactobacillus.

The model has 926 reactions, 1019 metabolites and 564 genes. Metabolites by compartment: cytosol 930, extracellular 89.
The model file names no subsystems; reactions are grouped by the subsystem or pathway that their identifiers have in BiGG, VMH, KEGG or MetaCyc, so a group may be only a fragment of its pathway.

Subsystems (reactions, genes):
- Reactions with no subsystem: 261, 225
- Transport: 92, 123
- Exchange and demand reactions: 90, 0
- Purine metabolism: 38, 33
- Pyrimidine metabolism: 27, 29
- Glycolysis / Gluconeogenesis: 22, 44
- Porphyrin and chlorophyll metabolism: 16, 2
- Pentose phosphate pathway: 15, 20
- Galactose metabolism: 14, 22
- Glycine, serine and threonine metabolism: 13, 15
- Amino sugar and nucleotide sugar metabolism: 13, 13
- Arginine and proline metabolism: 12, 7
- Pantothenate and CoA biosynthesis: 11, 6
- Pentose and glucuronate interconversions: 11, 14
- One carbon pool by folate: 10, 8
- Starch and sucrose metabolism: 9, 21
- Fructose and mannose metabolism: 9, 10
- Terpenoid backbone biosynthesis: 9, 8
- Riboflavin metabolism: 8, 8
- Glycerophospholipid metabolism: 8, 7
- Pyruvate metabolism: 8, 10
- Glyoxylate and dicarboxylate metabolism: 8, 6
- Nicotinate and nicotinamide metabolism: 8, 7
- Peptidoglycan biosynthesis: 7, 6
- Lysine biosynthesis: 7, 4
- Cysteine and methionine metabolism: 7, 7
- Naphthalene degradation: 7, 7
- Ubiquinone and other terpenoid-quinone biosynthesis: 7, 4
- Propanoate metabolism: 6, 9
- Fatty acid elongation: 6, 1
- Anthocyanin biosynthesis: 6, 1
- Alanine, aspartate and glutamate metabolism: 6, 9
- Thiamine metabolism: 6, 5
- Glutathione metabolism: 5, 5
- Folate biosynthesis: 4, 3
- Retinol metabolism: 4, 7
- Histidine metabolism: 4, 4
- Valine, leucine and isoleucine degradation: 4, 2
- Sphingolipid metabolism: 3, 9
- Methane metabolism: 3, 4
- Citrate cycle (TCA cycle): 3, 2
- Phosphonate and phosphinate metabolism: 3, 3
- Drug metabolism - other enzymes: 3, 3
- Geraniol degradation: 3, 1
- Carbon fixation in photosynthetic organisms: 3, 4
- Isoquinoline alkaloid biosynthesis: 3, 1
- Streptomycin biosynthesis: 3, 3
- Drug metabolism - cytochrome P450: 3, 6
- Tryptophan metabolism: 3, 2
- D-Glutamine and D-glutamate metabolism: 3, 3
- Limonene and pinene degradation: 2, 1
- glycerol-3-phosphate to cytochrome bo oxidase electron transfer: 2, 1
- Vitamin B6 metabolism: 2, 2
- Taurine and hypotaurine metabolism: 2, 5
- Inositol phosphate metabolism: 2, 1
- Fatty Acid Degradation: 2, 7
- Steroid biosynthesis: 2, 1
- Primary bile acid biosynthesis: 2, 3
- Arachidonic acid metabolism: 2, 1
- Ether lipid metabolism: 2, 1
- Ascorbate and aldarate metabolism: 2, 2
- Polycyclic aromatic hydrocarbon degradation: 2, 1
- Lysine degradation: 2, 1
- Chloroalkane and chloroalkene degradation: 2, 6
- Aminobenzoate degradation: 2, 1
- Flavone and flavonol biosynthesis: 2, 2
- Butanoate metabolism: 2, 3
- D-Alanine metabolism: 2, 2
- Fatty acid biosynthesis: 2, 2
- Carotenoid biosynthesis: 2, 2
- Glycerolipid metabolism: 2, 9
- Glycosphingolipid biosynthesis - ganglio series: 2, 4
- Benzoate degradation: 2, 1
- long-chain fatty acid activation: 2, 2
- C5-Branched dibasic acid metabolism: 2, 2
- Tyrosine metabolism: 2, 7
- superpathway of chorismate metabolism: 2, 0
- Biosynthesis of siderophore group nonribosomal peptides: 1, 1
- (aminomethyl)phosphonate degradation: 1, 1
- 2-deoxy-D-glucose 6-phosphate degradation: 1, 1
- pyruvate fermentation to opines: 1, 2
- Phenylalanine metabolism: 1, 3
- poly(ribitol phosphate) wall teichoic acid biosynthesis I (B. subtilis): 1, 1
- fructan biosynthesis: 1, 1
- glycerol degradation I: 1, 2
- citrate lyase activation: 1, 1
- Clavulanic acid biosynthesis: 1, 2
- Synthesis and degradation of ketone bodies: 1, 1
- Phenylalanine, tyrosine and tryptophan biosynthesis: 1, 2
- Lipoic acid metabolism: 1, 2
- succinoglycan biosynthesis: 1, 2
- rubber biosynthesis: 1, 1
- Nitrogen metabolism: 1, 1
- sophoraflavanone G biosynthesis: 1, 1
- glycerol degradation V: 1, 3
- heterolactic fermentation: 1, 3
- ATP biosynthesis: 1, 4
- Lipopolysaccharide biosynthesis: 1, 1
- superpathway of methylglyoxal degradation: 1, 3
- dibenzothiophene desulfurization: 1, 4
- lactose degradation II: 1, 3
- Cyanoamino acid metabolism: 1, 1
- Metabolism of xenobiotics by cytochrome P450: 1, 6
- L-lysine biosynthesis V: 1, 1
- Atrazine degradation: 1, 2
- superpathway of cytosolic glycolysis (plants), pyruvate dehydrogenase and TCA cycle: 1, 1
- sedoheptulose bisphosphate bypass: 1, 2
- pentose phosphate pathway (oxidative branch) I: 1, 1
- 2'-deoxymugineic acid phytosiderophore biosynthesis: 1, 1
- superpathway of pentose and pentitol degradation: 1, 2
- heptadecane biosynthesis: 1, 0
- glycine betaine biosynthesis IV (from glycine): 1, 0
- enterobacterial common antigen biosynthesis: 1, 0
- L-isoleucine degradation I: 1, 0
- L-leucine degradation I: 1, 0

Biomass reaction GramPositiveBiomass auto biomass: 41.2914 ATP + 0.00793966 NAD + 0.00793966 NADP + 0.00793966 CoA + 0.00793966 FAD + 0.00793966 Pyridoxal phosphate + 0.00793966 S-Adenosyl-L-methionine + 0.261005 L-Glutamate + 0.00793966 Heme + 0.00793966 Mn2+ + 0.409331 Glycine + 0.00793966 Zn2+ + 0.267561 L-Alanine + 0.0424026 GTP + 0.323695 L-Lysine + 0.148326 L-Aspartate + 0.00793966 GSH + 0.00793966 Sulfate + 0.193398 L-Arginine + 0.0261242 CTP + 0.261005 L-Glutamine + 0.216753 L-Serine + 0.00793966 TPP + 0.00793966 Cu2+ + 0.113498 L-Methionine + 0.0282247 UTP + 0.00793966 Ca2+ + 0.0544956 L-Tryptophan + 0.176189 L-Phenylalanine + 41.257 H+ + 0.11104 L-Tyrosine + 0.056954 L-Cysteine + 0.00793966 Tetrahydrofolate + 0.00793966 Cl- + 0.34746 L-Leucine + 0.0174032 dATP + 0.00793966 Putrescine + 0.0819482 L-Histidine + 0.161028 L-Proline + 0.148326 L-Asparagine + 0.00793966 Co2+ + 0.307716 L-Valine + 0.186842 L-Threonine + 0.00793966 Calomide + 0.00793966 10-Formyltetrahydrofolate + 0.00793966 K+ + 0.00793966 Riboflavin + 0.00947431 dGTP + 0.00793966 Mg + 0.00793966 Spermidine + 0.270429 L-Isoleucine + 0.00793966 5-Methyltetrahydrofolate + 0.00947431 dCTP + 0.0174032 TTP + 0.00793966 Siroheme + 0.00180606 Bactoprenyl diphosphate + 0.00793966 Fe2+ + 0.00793966 fe3 + 0.00180606 tcam + 0.00793966 ACP + 0.00793966 2-Demethylmenaquinone 8 + 0.00793966 Menaquinone 8 + 0.00858713 phosphatidylethanolamine dioctadecanoyl + 0.00858713 Phosphatidylglycerol dioctadecanoyl + 0.00793966 Ubiquinone-8 + 0.00180606 Peptidoglycan polymer (n subunits) + 0.00180606 glycerol teichoic acid (n=45), linked, unsubstituted + 0.00180606 glycerol teichoic acid (n=45), linked, D-ala substituted + 0.00180606 glycerol teichoic acid (n=45), linked, glucose substituted + 0.00858713 Diisoheptadecanoylphosphatidylethanolamine + 0.00858713 Dianteisoheptadecanoylphosphatidylethanolamine + 0.00858713 Diisoheptadecanoylphosphatidylglycerol + 0.00858713 Dianteisoheptadecanoylphosphatidylglycerol + 0.00180606 Stearoyllipoteichoic acid (n=24), linked, unsubstituted + 0.00180606 Isoheptadecanoyllipoteichoic acid (n=24), linked, unsubstituted + 0.00180606 Anteisoheptadecanoyllipoteichoic acid (n=24), linked, unsubstituted + 0.00180606 Stearoyllipoteichoic acid (n=24), linked, glucose substituted + 0.00180606 Isoheptadecanoyllipoteichoic acid (n=24), linked, glucose substituted + 0.00180606 Anteisoheptadecanoyllipoteichoic acid (n=24), linked, glucose substituted + 0.00180606 Stearoyllipoteichoic acid (n=24), linked, N-acetyl-D-glucosamine + 0.00180606 Isoheptadecanoyllipoteichoic acid (n=24), linked, N-acetyl-D-glucosamine + 0.00180606 Anteisoheptadecanoyllipoteichoic acid (n=24), linked, N-acetyl-D-glucosamine + 0.00180606 Stearoyllipoteichoic acid (n=24), linked, D-alanine substituted + 0.00180606 Isoheptadecanoyllipoteichoic acid (n=24), linked, D-alanine substituted + 0.00180606 Anteisoheptadecanoyllipoteichoic acid (n=24), linked, D-alanine substituted + 0.00858713 Stearoylcardiolipin (B. subtilis) + 0.00858713 Isoheptadecanoylcardiolipin (B. subtilis) + 0.00858713 Anteisoheptadecanoylcardiolipin (B. subtilis) + Protein biosynthesis + DNA replication + RNA transcription => 45.354 H2O + 41.257 ADP + 41.2491 Phosphate + 0.184901 PPi + 0.00793966 Dimethylbenzimidazole + 0.00793966 Cobinamide + Biomass + 0.00793966 apo-ACP + 0.00722423 Peptidoglycan polymer (n-1 subunits)